purine ribonucleosides degradation in an organism or community that the file does not name
Subsystem of GCA_023347275.1 (dienerlab/2026_strain_course), a genome-scale metabolic model of an organism or community that the file does not name. It holds 16 reactions and 6 genes.

1. Adenosine aminohydrolase (rxn01137_c0), EC 3.5.4.4
   H2O + H+ + Adenosine → NH3 + Inosine  (cytosol)
   KEGG R01560; MetaNetX MNXR95432

2. inosine:phosphate alpha-D-ribosyltransferase (rxn01358_c0), EC 2.4.2.1
   Phosphate + Inosine ⇌ Ribose 1-phosphate + HYXN  (cytosol)
   Genes: CP094468_1_1636 or CP094468_1_1674 or CP094468_1_1819
   KEGG R01863; MetaNetX MNXR103347

3. Deoxyinosine:orthophosphate ribosyltransferase (rxn01985_c0), EC 2.4.2.2, 2.4.2.4
   Phosphate + Deoxyinosine ⇌ HYXN + deoxyribose-1-phosphate  (cytosol)
   Genes: CP094468_1_1636 or CP094468_1_1674 or CP094468_1_1813 or CP094468_1_1819
   KEGG R02748; MetaNetX MNXR103348

4. Deoxyguanosine:orthophosphate ribosyltransferase (rxn01446_c0), EC 2.4.2.2, 2.4.2.4
   Phosphate + Deoxyguanosine ⇌ Guanine + deoxyribose-1-phosphate  (cytosol)
   Genes: CP094468_1_1636 or CP094468_1_1674 or CP094468_1_1813 or CP094468_1_1819
   KEGG R01969; MetaNetX MNXR103346

5. guanosine:phosphate alpha-D-ribosyltransferase (rxn01548_c0), EC 2.4.2.1
   Phosphate + Guanosine ⇌ Ribose 1-phosphate + Guanine  (cytosol)
   Genes: CP094468_1_1636 or CP094468_1_1674 or CP094468_1_1819
   KEGG R02147; MetaNetX MNXR103345

6. D-Ribose 1,5-phosphomutase (rxn00778_c0), EC 5.4.2.7
   Ribose 1-phosphate ⇌ ribose-5-phosphate  (cytosol)
   Genes: CP094468_1_1808 or CP094468_1_1826
   MetaNetX MNXR106810

7. Adenosine:phosphate alpha-D-ribosyltransferase (rxn01138_c0), EC 2.4.2.1
   Phosphate + Adenosine ⇌ Adenine + Ribose 1-phosphate  (cytosol)
   Genes: CP094468_1_1636 or CP094468_1_1674 or CP094468_1_1819
   KEGG R01561; MetaNetX MNXR103343

8. Deoxyadenosine:orthophosphate ribosyltransferase (rxn01859_c0), EC 2.4.2.1
   Phosphate + Deoxyadenosine ⇌ Adenine + deoxyribose-1-phosphate  (cytosol)
   Genes: CP094468_1_1636 or CP094468_1_1674 or CP094468_1_1819
   KEGG R02557; MetaNetX MNXR103344

9. deoxyuridine:orthophosphate 2-deoxy-D-ribosyltransferase (rxn01799_c0), EC 2.4.2.2, 2.4.2.4
   Phosphate + Deoxyuridine ⇌ Uracil + deoxyribose-1-phosphate  (cytosol)
   Genes: CP094468_1_1636 or CP094468_1_1674 or CP094468_1_1813 or CP094468_1_1819
   KEGG R02484; MetaNetX MNXR97818

10. 2-Deoxy-D-ribose 1-phosphate 1,5-phosphomutase (rxn01986_c0), EC 5.4.2.7
   deoxyribose-1-phosphate ⇌ deoxyribose-5-phosphate  (cytosol)
   Genes: CP094468_1_1826
   KEGG R02749; MetaNetX MNXR103116

11. purine-nucleoside:phosphate ribosyltransferase (rxn01684_c0), EC 2.4.2.1
   Phosphate + Nebularine ⇌ Ribose 1-phosphate + Purine  (cytosol)
   Genes: CP094468_1_1636 or CP094468_1_1674 or CP094468_1_1819
   KEGG R08368; MetaNetX MNXR103350

12. D-Ribose 1,5-phosphomutase (rxn15115_c0), EC 5.4.2.7
   Ribose 1-phosphate ⇌ alpha-D-Ribose 5-phosphate  (cytosol)
   Genes: CP094468_1_1808 or CP094468_1_1826

13. N-Ribosylnicotinamide:orthophosphate ribosyltransferase (rxn01646_c0), EC 2.4.2.1
   Phosphate + N-Ribosylnicotinamide → H+ + Ribose 1-phosphate + Nicotinamide  (cytosol)
   Genes: CP094468_1_1636 or CP094468_1_1674 or CP094468_1_1819
   KEGG R02294; MetaNetX MNXR103048

14. Nicotinate D-ribonucleoside:orthophosphate ribosyltransferase (rxn01647_c0), EC 2.4.2.1
   Phosphate + Nicotinate D-ribonucleoside → H+ + Ribose 1-phosphate + Niacin  (cytosol)
   Genes: CP094468_1_1636 or CP094468_1_1674 or CP094468_1_1819
   KEGG R02295; MetaNetX MNXR102011

15. Xanthosine:orthophosphate ribosyltransferase (rxn01649_c0), EC 2.4.2.1
   Phosphate + Xanthosine → Ribose 1-phosphate + XAN  (cytosol)
   Genes: CP094468_1_1636 or CP094468_1_1674 or CP094468_1_1819
   KEGG R02297; MetaNetX MNXR103349

16. Deoxyadenosine aminohydrolase (rxn01858_c0), EC 3.5.4.4
   H2O + H+ + Deoxyadenosine → NH3 + Deoxyinosine  (cytosol)
   KEGG R02556; MetaNetX MNXR97076

Genes: CP094468_1_1808, CP094468_1_1826, CP094468_1_1636, CP094468_1_1674, CP094468_1_1819, CP094468_1_1813